Transport, extracellular in an organism or community that the file does not name
Subsystem of 795 (SBRG/Pseudomonas_putida_GEMs), a genome-scale metabolic model of an organism or community that the file does not name. It holds 3 reactions.
The model file names no subsystems; reactions are grouped by the subsystem or pathway that their identifiers have in BiGG, VMH, KEGG or MetaCyc, so a group may be only a fragment of its pathway.

1. 2 hydroxybutyrate cotransport with proton
   2 Hydroxybutyrate [extracellular space] + H+ [extracellular space] <=> 2 Hydroxybutyrate [cytosol] + H+ [cytosol]

2. L sorbose reversible transport
   L Sorbose [extracellular space] <=> L Sorbose [cytosol]

3. D xylose reversible transport
   D-Xylose [extracellular space] <=> D-Xylose [cytosol]